Leucine Degradation and HMG-CoA Metabolism in Shewanella amazonensis SB2B
Subsystem of Shewanella_amazonensis_SB2B_SEED_model (yw595/SEED), a genome-scale metabolic model of Shewanella amazonensis SB2B. It holds 10 reactions and 15 genes.

- HMG-CoA ⇌ H2O + 3-Methylglutaconyl-CoA in the cytosol. (S)-3-Hydroxy-3-methylglutaryl-CoA hydro-lyase (EC 4.2.1.18), encoded by peg.1404.
- ATP + H2CO3 + Dimethylacryloyl-CoA ⇌ ADP + Phosphate + H+ + 3-Methylglutaconyl-CoA in the cytosol. 3-Methylcrotonoyl-CoA:carbon-dioxide ligase (ADP-forming) (EC 6.4.1.4), encoded by peg.1403 and peg.1405.
- 2-Oxoglutarate + L-Leucine ⇌ L-Glutamate + 4MOP in the cytosol. L-Leucine:2-oxoglutarate aminotransferase (EC 2.6.1.6), encoded by peg.3408.
- H2O + NAD + L-Leucine ⇌ NADH + NH3 + H+ + 4MOP in the cytosol. L-leucine:NAD+ oxidoreductase(deaminating) (EC 1.4.1.9), encoded by peg.2140.
- TPP + H+ + 4MOP → CO2 + 3-Methyl-1-hydroxybutyl-TPP in the cytosol. rxn07432 (EC 1.2.4.4), encoded by (peg.1769 and peg.1770) or (peg.2881).
- Lipoamide + 3-Methyl-1-hydroxybutyl-TPP ⇌ TPP + S-(3-Methylbutanoyl)-dihydrolipoamide-E in the cytosol. rxn07433 (EC 1.2.4.4), encoded by (peg.1769 and peg.1770) or (peg.2881).
- Dihydrolipoamide + Isovaleryl-CoA ⇌ CoA + S-(3-Methylbutanoyl)-dihydrolipoamide-E in the cytosol. 3-methylbutanoyl-CoA:enzyme N6-(dihydrolipoyl)lysine (EC 2.3.1.168), encoded by peg.1771.
- FAD + Isovaleryl-CoA ⇌ FADH2 + Dimethylacryloyl-CoA in the cytosol. 3-Methylbutanoyl-CoA:(acceptor) 2,3-oxidoreductase (EC 1.3.99.3), encoded by peg.1406.
- HMG-CoA ⇌ Acetyl-CoA + Acetoacetate in the cytosol. (S)-3-Hydroxy-3-methylglutaryl-CoA acetoacetate-lyase (EC 4.1.3.4), encoded by peg.1402.
- Succinyl-CoA + Acetoacetate ⇌ Succinate + Acetoacetyl-CoA in the cytosol. Succinyl-CoA:3-oxo-acid CoA-transferase (EC 2.8.3.5), encoded by (peg.1400 and peg.1401) or (peg.541 and peg.542).

Genes: peg.1404, peg.1400, peg.1401, peg.541, peg.542, peg.3408, peg.1406, peg.2140, peg.1403, peg.1405, peg.1769, peg.1770, peg.2881, peg.1402, peg.1771